One subsystem of Phycisphaera-mikurensis (paromita98/RECONSTRUCTION-OF-GENOME-SCALE-METABOLIC-MODEL), a genome-scale metabolic model of Phycisphaera mikurensis: 23 reactions and 11 genes.

1. (S)-malate:NAD+ oxidoreductase (decarboxylating), EC 1.1.1.38
   NAD + L-Malate -> CO2 + Pyruvate + NADH  (cytosol)

2. ATP:pyruvate,water phosphotransferase, EC 2.7.9.2
   Pyruvate + H2O + ATP -> 3 H+ + Phosphate + AMP + Phosphoenolpyruvate  (cytosol)

3. ATP:oxaloacetate carboxy-lyase (transphosphorylating;phosphoenolpyruvate-forming), EC 4.1.1.49
   ATP + Oxaloacetate <-> CO2 + ADP + Phosphoenolpyruvate  (cytosol)
   Genes: NC_017080_1_3152309_3150702

4. 2-phospho-D-glycerate hydro-lyase (phosphoenolpyruvate-forming), EC 4.2.1.11
   2-Phospho-D-glycerate <-> H2O + Phosphoenolpyruvate  (cytosol)
   Genes: NC_017080_1_2727049_2725772

5. (S)-Malate:NADP+ oxidoreductase(oxaloacetate-decarboxylating), EC 1.1.1.40
   NADP + L-Malate -> CO2 + Pyruvate + NADPH  (cytosol)

6. (S)-malate:NAD+ oxidoreductase, EC 1.1.1.37
   NAD + L-Malate <-> H+ + NADH + Oxaloacetate  (cytosol)
   Genes: NC_017080_1_2152902_2153867

7. oxaloacetate carboxy-lyase (pyruvate-forming), EC 4.1.1.112, 4.1.1.3, 7.2.4.2
   H+ + Oxaloacetate -> CO2 + Pyruvate  (cytosol)
   Genes: NC_017080_1_1843150_1844703

8. D-Fructose-1,6-bisphosphate 1-phosphohydrolase, EC 3.1.3.11
   H2O + D-fructose-1,6-bisphosphate -> Phosphate + D-fructose-6-phosphate  (cytosol)
   Genes: NC_017080_1_710762_711706

9. D-glucose-6-phosphate aldose-ketose-isomerase, EC 5.3.1.9
   D-glucose-6-phosphate <-> D-fructose-6-phosphate  (cytosol)
   Genes: NC_017080_1_3277846_3279411

10. beta-D-Glucose 6-phosphate ketol-isomerase, EC 5.3.1.9
   beta-D-Glucose 6-phosphate <-> D-fructose-6-phosphate  (cytosol)
   Genes: NC_017080_1_3277846_3279411

11. D-fructose-1,6-bisphosphate D-glyceraldehyde-3-phosphate-lyase (glycerone-phosphate-forming), EC 4.1.2.13, 4.1.2.7
   D-fructose-1,6-bisphosphate <-> Glycerone-phosphate + Glyceraldehyde3-phosphate  (cytosol)
   Genes: NC_017080_1_3485669_3484695

12. D-glyceraldehyde-3-phosphate aldose-ketose-isomerase, EC 5.3.1.1
   Glyceraldehyde3-phosphate <-> Glycerone-phosphate  (cytosol)
   Genes: NC_017080_1_574546_573803

13. Sedoheptulose 1,7-bisphosphate D-glyceraldehyde-3-phosphate-lyase, EC 4.1.2.13, 4.1.2.7
   Sedoheptulose 1,7-bisphosphate <-> Glycerone-phosphate + D-Erythrose4-phosphate  (cytosol)
   Genes: NC_017080_1_3485669_3484695

14. D-Fructose 1-phosphate D-glyceraldehyde-3-phosphate-lyase, EC 4.1.2.13, 4.1.2.7
   D-fructose-1-phosphate <-> Glycerone-phosphate + D-Glyceraldehyde  (cytosol)
   Genes: NC_017080_1_3485669_3484695

15. beta-D-fructose-1,6-bisphosphate D-glyceraldehyde-3-phosphate-lyase (glycerone-phosphate-forming), EC 4.1.2.13, 4.1.2.7
   1,6-di-O-phosphonato-beta-D-fructofuranose <-> Glycerone-phosphate + Glyceraldehyde3-phosphate  (cytosol)
   Genes: NC_017080_1_3485669_3484695

16. D-Glyceraldehyde-3-phosphate:NAD+ oxidoreductase(phosphorylating), EC 1.2.1.12
   Phosphate + NAD + Glyceraldehyde3-phosphate <-> H+ + NADH + 1,3-Bisphospho-D-glycerate  (cytosol)
   Genes: NC_017080_1_2274979_2276004

17. ATP:3-phospho-D-glycerate 1-phosphotransferase, EC 2.7.2.3
   ATP + 3-Phosphoglycerate <-> ADP + 1,3-Bisphospho-D-glycerate  (cytosol)
   Genes: NC_017080_1_1474705_1475892

18. 2-Phospho-D-glycerate 2,3-phosphomutase, EC 5.4.2.12
   2-Phospho-D-glycerate <-> 3-Phosphoglycerate  (cytosol)
   Genes: NC_017080_1_1765410_1767032

19. alpha-D-Glucose 6-phosphate ketol-isomerase, EC 5.3.1.9
   D-glucose-6-phosphate <-> beta-D-Glucose 6-phosphate  (cytosol)
   Genes: NC_017080_1_3277846_3279411

20. 3-Phospho-D-erythronate hydro-lyase, EC 4.2.1.11
   3-Phospho-D-erythronate <-> H2O + Phosphoenol-4-deoxy-3-tetrulosonate  (cytosol)
   Genes: NC_017080_1_2727049_2725772

21. alpha-D-Glucose 6-phosphate ketol-isomerase, EC 5.3.1.9
   6-O-phosphonato-alpha-D-glucopyranose <-> 6-O-phosphonato-beta-D-fructofuranose  (cytosol)
   Genes: NC_017080_1_3277846_3279411

22. beta-D-Fructose 1,6-bisphosphate 1-phosphohydrolase, EC 3.1.3.11
   H2O + 1,6-di-O-phosphonato-beta-D-fructofuranose -> Phosphate + 6-O-phosphonato-beta-D-fructofuranose  (cytosol)
   Genes: NC_017080_1_710762_711706

23. Fructose-bisphosphatase, EC 3.1.3.11
   H2O + 1,6-di-O-phosphonato-beta-D-fructofuranose -> Phosphate + D-fructose-6-phosphate  (cytosol)
   Genes: NC_017080_1_710762_711706

Subsystem: gluconeogenesis I